Cardiolipin Biosynthesis CL(i-12:0/i-12:0/i-18:0/i-19:0) (SMP0051291, PW052199)

Organism: Homo sapiens
Category: Disease

Description
Cardiolipin (CL) is an important component of the inner mitochondrial membrane where it constitutes about 20% of the total lipid composition. It is essential for the optimal function of numerous enzymes that are involved in mitochondrial energy metabolism. (Wikipedia) Cardiolipin biosynthesis occurs mainly in the mitochondria, but there also exists an alternative synthesis route for CDP-diacylglycerol that takes place in the endoplasmic reticulum. This second route may supplement this pathway. All membrane-localized enzymes are coloured dark green in the image. First, dihydroxyacetone phosphate (or glycerone phosphate) from glycolysis is used by the cytosolic enzyme glycerol-3-phosphate dehydrogenase [NAD(+)] to synthesize sn-glycerol 3-phosphate. Second, the mitochondrial outer membrane enzyme glycerol-3-phosphate acyltransferase esterifies an acyl-group to the sn-1 position of sn-glycerol 3-phosphate to form 1-acyl-sn-glycerol 3-phosphate (lysophosphatidic acid or LPA). Third, the enzyme 1-acyl-sn-glycerol-3-phosphate acyltransferase converts LPA into phosphatidic acid (PA or 1,2-diacyl-sn-glycerol 3-phosphate) by esterifying an acyl-group to the sn-2 position of the glycerol backbone. PA is then transferred to the inner mitochondrial membrane to continue cardiolipin synthesis. Fourth, magnesium-dependent phosphatidate cytidylyltransferase catalyzes the conversion of PA into CDP-diacylglycerol. Fifth, CDP-diacylglycerol--glycerol-3-phosphate 3-phosphatidyltransferase synthesizes phosphatidylglycerophosphate (PGP). Sixth, phosphatidylglycerophosphatase and protein-tyrosine phosphatase dephosphorylates PGP to form phosphatidylglycerol (PG). Last, cardiolipin synthase catalyzes the synthesis of cardiolipin by transferring a phosphatidyl group from a second CDP-diacylglycerol to PG. It requires a divalent metal cation cofactor. Newly synthesized cardiolipins undergo remodeling, a process carried out by the enzyme tafazzin. A mutated tafazzin gene disrupts this post-synthetic remodeling and causes Barth syndrome (BTHS), an X-linked human disease (PMID: 16973164). BTHS patients seem to lack acyl specificity and consequently, many potential cardiolipin species can exist (PMID: 16226238).

Proteins
Phosphatidate cytidylyltransferase 2 (CDS2, O95674); Cardiolipin synthase (CRLS1, Q9UJA2); CDP-diacylglycerol--glycerol-3-phosphate 3-phosphatidyltransferase, mitochondrial (PGS1, Q32NB8); Glycerol-3-phosphate acyltransferase 1, mitochondrial (GPAM, Q9HCL2); Glycerol-3-phosphate dehydrogenase [NAD(+)], cytoplasmic (GPD1, P21695); Phosphatidylglycerophosphatase and protein-tyrosine phosphatase 1 (PTPMT1, Q8WUK0); 1-acyl-sn-glycerol-3-phosphate acyltransferase epsilon (AGPAT5, Q9NUQ2)

Metabolites
CDP-DG(i-12:0/i-12:0); CDP-DG(i-18:0/i-19:0); CL(i-12:0/i-12:0/i-18:0/i-19:0); Coenzyme A; Cytidine monophosphate; Cytidine triphosphate; Dihydroxyacetone phosphate; Glycerol 3-phosphate; Hydrogen Ion; Isododecanoyl-CoA; LPA(i-12:0/0:0); NAD; NADH; PA(i-12:0/i-12:0); PG(i-12:0/i-12:0); PGP(i-12:0/i-12:0); Phosphate; Pyrophosphate; Water

Reactions and transport
1. NADH + Dihydroxyacetone phosphate + Hydrogen Ion => NAD + Glycerol 3-phosphate; catalyst: Glycerol-3-phosphate dehydrogenase [NAD(+)], cytoplasmic (GPD1)
2. Isododecanoyl-CoA + Glycerol 3-phosphate => Coenzyme A + LPA(i-12:0/0:0); catalyst: Glycerol-3-phosphate acyltransferase 1, mitochondrial (GPAM)
3. LPA(i-12:0/0:0) + Isododecanoyl-CoA => Coenzyme A + PA(i-12:0/i-12:0); catalyst: 1-acyl-sn-glycerol-3-phosphate acyltransferase epsilon (AGPAT5)
4. PA(i-12:0/i-12:0) + Cytidine triphosphate => Pyrophosphate + CDP-DG(i-12:0/i-12:0); catalyst: Phosphatidate cytidylyltransferase 2 (CDS2); EC 2.7.7.41
5. CDP-DG(i-12:0/i-12:0) + Glycerol 3-phosphate => Cytidine monophosphate + PGP(i-12:0/i-12:0); catalyst: CDP-diacylglycerol--glycerol-3-phosphate 3-phosphatidyltransferase, mitochondrial (PGS1); EC 2.7.8.5
6. Water + PGP(i-12:0/i-12:0) => PG(i-12:0/i-12:0) + Phosphate; catalyst: Phosphatidylglycerophosphatase and protein-tyrosine phosphatase 1 (PTPMT1)
7. PG(i-12:0/i-12:0) + CDP-DG(i-18:0/i-19:0) => Cytidine monophosphate + CL(i-12:0/i-12:0/i-18:0/i-19:0); catalyst: Cardiolipin synthase (CRLS1)

Linked pathways
Glycolysis via Dihydroxyacetone phosphate

References
PMID 16678169, PMID 21173190, PMID 22409430, PMID 18238778, PMID 16460752, PMID 24549054, PMID 7772607, PMID 14702039, PMID 17974005